Pathway: Biosynthesis of cofactors - Bacillus haimaensis
KEGG pathway bham01240
Organism: Bacillus haimaensis (Prokaryotes > Bacteria > Bacilli > Bacillus)
Projected from a reference pathway through KEGG orthologs, so not all of it need apply to this organism.
Only part of this genome's gene assignments is listed here.
Class: Pathway map

[Cobalamin biosynthesis, cobyrinate a,c-diamide => cobalamin (module M00122, complete in this genome)]
1) Cob(II)yrinate a,c diamide => Adenosyl cobyrinate a,c diamide. Reaction R12184.
2) Adenosyl cobyrinate a,c diamide => Adenosyl cobyrinate hexaamide. Adenosyl cobyrinate a,c diamide + 4 L-Glutamine + 4 ATP + 4 H2O <=> Adenosyl cobyrinate hexaamide + 4 L-Glutamate + 4 Orthophosphate + 4 ADP (R05225, EC 6.3.5.10). Catalysed by adenosylcobyric acid synthase: ABN702_17215.
3) Adenosyl cobyrinate hexaamide => Adenosyl cobinamide. ATP + Adenosyl cobyrinate hexaamide + (R)-1-Aminopropan-2-ol <=> ADP + Orthophosphate + Adenosyl cobinamide (R07302, EC 6.3.1.10). Catalysed by adenosylcobinamide-phosphate synthase: cbiB (ABN702_17190).
4) Adenosyl cobinamide => Adenosyl cobinamide phosphate. Adenosyl cobinamide + ATP <=> Adenosyl cobinamide phosphate + ADP (R05221, EC 2.7.1.156). Catalysed by adenosylcobinamide kinase / adenosylcobinamide-phosphate guanylyltransferase: ABN702_17180. Alternatively: Adenosyl cobinamide + GTP <=> Adenosyl cobinamide phosphate + GDP (R06558, EC 2.7.1.156). Catalysed by adenosylcobinamide kinase / adenosylcobinamide-phosphate guanylyltransferase: ABN702_17180.
* Alternative to steps 3-4: Adenosyl cobyrinate hexaamide => Adenosyl cobinamide phosphate. Adenosyl cobyrinate hexaamide + D-1-Aminopropan-2-ol O-phosphate + ATP <=> Adenosyl cobinamide phosphate + ADP + Orthophosphate (R06529, EC 6.3.1.10). Catalysed by adenosylcobinamide-phosphate synthase: cbiB.
5) Adenosyl cobinamide phosphate => Adenosine-GDP-cobinamide. Adenosyl cobinamide phosphate + GTP <=> Adenosine-GDP-cobinamide + Diphosphate (R05222, EC 2.7.7.62). Catalysed by adenosylcobinamide kinase / adenosylcobinamide-phosphate guanylyltransferase: ABN702_17180.
6) New starting compound: Dimethylbenzimidazole => N1-(5-Phospho-alpha-D-ribosyl)-5,6-dimethylbenzimidazole. Nicotinate D-ribonucleotide + Dimethylbenzimidazole <=> Nicotinate + N1-(5-Phospho-alpha-D-ribosyl)-5,6-dimethylbenzimidazole + H+ (R04148, EC 2.4.2.21). Catalysed by nicotinate-nucleotide--dimethylbenzimidazole phosphoribosyltransferase: cobT (ABN702_17210).
7) N1-(5-Phospho-alpha-D-ribosyl)-5,6-dimethylbenzimidazole => alpha-Ribazole. N1-(5-Phospho-alpha-D-ribosyl)-5,6-dimethylbenzimidazole + H2O <=> alpha-Ribazole + Orthophosphate (R04594, EC 3.1.3.73). Catalysed by alpha-ribazole phosphatase: ABN702_17170.
8) Adenosine-GDP-cobinamide + alpha-Ribazole => Cobamide coenzyme. Cobamide coenzyme + GMP <=> Adenosine-GDP-cobinamide + alpha-Ribazole (R05223, EC 2.7.8.26). Catalysed by adenosylcobinamide-GDP ribazoletransferase: cobS (ABN702_17175).

[Menaquinone biosynthesis, chorismate (+ polyprenyl-PP) => menaquinol (module M00116, complete in this genome)]
1) Chorismate <=> Isochorismate (R01717, EC 5.4.4.2). Catalysed by menaquinone-specific isochorismate synthase: ABN702_02195.
2) Isochorismate => 2-Succinyl-5-enolpyruvyl-6-hydroxy-3-cyclohexene-1-carboxylate. Isochorismate + 2-Oxoglutarate <=> 2-Succinyl-5-enolpyruvyl-6-hydroxy-3-cyclohexene-1-carboxylate + CO2 (R08165, EC 2.2.1.9). Catalysed by 2-succinyl-5-enolpyruvyl-6-hydroxy-3-cyclohexene-1-carboxylate synthase: menD (ABN702_02200).
3) 2-Succinyl-5-enolpyruvyl-6-hydroxy-3-cyclohexene-1-carboxylate => (1R,6R)-6-Hydroxy-2-succinylcyclohexa-2,4-diene-1-carboxylate. 2-Succinyl-5-enolpyruvyl-6-hydroxy-3-cyclohexene-1-carboxylate <=> (1R,6R)-6-Hydroxy-2-succinylcyclohexa-2,4-diene-1-carboxylate + Pyruvate (R08166, EC 4.2.99.20). Catalysed by 2-succinyl-6-hydroxy-2,4-cyclohexadiene-1-carboxylate synthase: menH (ABN702_02205).
4) (1R,6R)-6-Hydroxy-2-succinylcyclohexa-2,4-diene-1-carboxylate => 2-Succinylbenzoate. 2-Succinylbenzoate + H2O <=> (1R,6R)-6-Hydroxy-2-succinylcyclohexa-2,4-diene-1-carboxylate (R04031, EC 4.2.1.113). Catalysed by o-succinylbenzoate synthase: menC (ABN702_02220).
5) 2-Succinylbenzoate => 2-Succinylbenzoyl-CoA. ATP + 2-Succinylbenzoate + CoA <=> AMP + Diphosphate + 2-Succinylbenzoyl-CoA (R04030, EC 6.2.1.26). Catalysed by o-succinylbenzoate---CoA ligase: ABN702_02215.
6) 2-Succinylbenzoyl-CoA => 1,4-Dihydroxy-2-naphthoyl-CoA. 2-Succinylbenzoyl-CoA <=> 1,4-Dihydroxy-2-naphthoyl-CoA + H2O (R07263, EC 4.1.3.36). Catalysed by naphthoate synthase: menB (ABN702_02210).
7) 1,4-Dihydroxy-2-naphthoyl-CoA => 1,4-Dihydroxy-2-naphthoate. Reaction R07262.
8) 1,4-Dihydroxy-2-naphthoate + all-trans-Polyprenyl diphosphate => Demethylmenaquinol. Reaction R10757.
9) Demethylmenaquinol => Menaquinol. Reaction R09736.

[Pantothenate biosynthesis, valine/L-aspartate => pantothenate (module M00119, complete in this genome)]
1) L-Valine <=> 3-Methyl-2-oxobutanoic acid. L-Valine + 2-Oxoglutarate <=> 3-Methyl-2-oxobutanoic acid + L-Glutamate (R01214, EC 2.6.1.42). Catalysed by branched-chain amino acid aminotransferase: ilvE (ABN702_11550).
2) 3-Methyl-2-oxobutanoic acid => 2-Dehydropantoate. 5,10-Methylenetetrahydrofolate + 3-Methyl-2-oxobutanoic acid + H2O <=> Tetrahydrofolate + 2-Dehydropantoate (R01226, EC 2.1.2.11). Catalysed by 3-methyl-2-oxobutanoate hydroxymethyltransferase: panB (ABN702_07150).
3) 2-Dehydropantoate => (R)-Pantoate. Reaction R02472.
4) New starting compound: L-Aspartate => beta-Alanine. L-Aspartate <=> beta-Alanine + CO2 (R00489, EC 4.1.1.11). Catalysed by aspartate 1-decarboxylase: panD (ABN702_07160).
5) (R)-Pantoate + beta-Alanine => Pantothenate. ATP + (R)-Pantoate + beta-Alanine <=> AMP + Diphosphate + Pantothenate (R02473, EC 6.3.2.1). Catalysed by pantoate--beta-alanine ligase: panC (ABN702_07155).

[Adenine ribonucleotide biosynthesis, IMP => ADP,ATP (module M00049, complete in this genome)]
1) IMP => N6-(1,2-Dicarboxyethyl)-AMP. Reaction R01135.
2) N6-(1,2-Dicarboxyethyl)-AMP => AMP. N6-(1,2-Dicarboxyethyl)-AMP <=> Fumarate + AMP (R01083, EC 4.3.2.2). Catalysed by adenylosuccinate lyase: purB (ABN702_18425).
3) AMP => ADP. Reaction R00127 or R00333.
4) ADP => ATP. ATP + NDP <=> ADP + Nucleoside triphosphate (R00331, EC 2.7.4.6). Catalysed by nucleoside-diphosphate kinase: ndk (ABN702_06990).

[Pimeloyl-ACP biosynthesis, BioC-BioH pathway, malonyl-ACP => pimeloyl-ACP (module M00572, partly present)]
1) Malonyl-[acyl-carrier protein] => Malonyl-[acp] methyl ester. Reaction R09543.
2) Malonyl-[acp] methyl ester => 3-Ketoglutaryl-[acp] methyl ester. Malonyl-[acp] methyl ester + Malonyl-[acyl-carrier protein] <=> 3-Ketoglutaryl-[acp] methyl ester + CO2 + Acyl-carrier protein (R10115, EC 2.3.1.179). Catalysed by 3-oxoacyl-[acyl-carrier-protein] synthase II: fabF (ABN702_13285).
3) 3-Ketoglutaryl-[acp] methyl ester => 3-Hydroxyglutaryl-[acp] methyl ester. 3-Ketoglutaryl-[acp] methyl ester + NADPH + H+ <=> 3-Hydroxyglutaryl-[acp] methyl ester + NADP+ (R10116, EC 1.1.1.100). Catalysed by 3-oxoacyl-[acyl-carrier protein] reductase: ABN702_09850.
4) 3-Hydroxyglutaryl-[acp] methyl ester => Enoylglutaryl-[acp] methyl ester. 3-Hydroxyglutaryl-[acp] methyl ester <=> Enoylglutaryl-[acp] methyl ester + H2O (R10117, EC 4.2.1.59). Catalysed by 3-hydroxyacyl-[acyl-carrier-protein] dehydratase: fabZ (ABN702_21900).
5) Enoylglutaryl-[acp] methyl ester => Glutaryl-[acp] methyl ester. Enoylglutaryl-[acp] methyl ester + NADPH + H+ <=> Glutaryl-[acp] methyl ester + NADP+ (R10118, EC 1.3.1.10). Catalysed by enoyl-[acyl-carrier protein] reductase I: fabI (ABN702_13095).
6) Glutaryl-[acp] methyl ester => 3-Ketopimeloyl-[acp] methyl ester. Glutaryl-[acp] methyl ester + Malonyl-[acyl-carrier protein] <=> 3-Ketopimeloyl-[acp] methyl ester + CO2 + Acyl-carrier protein (R10119, EC 2.3.1.179). Catalysed by 3-oxoacyl-[acyl-carrier-protein] synthase II: fabF.
7) 3-Ketopimeloyl-[acp] methyl ester => 3-Hydroxypimeloyl-[acp] methyl ester. 3-Ketopimeloyl-[acp] methyl ester + NADPH + H+ <=> 3-Hydroxypimeloyl-[acp] methyl ester + NADP+ (R10120, EC 1.1.1.100). Catalysed by 3-oxoacyl-[acyl-carrier protein] reductase: ABN702_09850.
8) 3-Hydroxypimeloyl-[acp] methyl ester => Enoylpimeloyl-[acp] methyl ester. 3-Hydroxypimeloyl-[acp] methyl ester <=> Enoylpimeloyl-[acp] methyl ester + H2O (R10121, EC 4.2.1.59). Catalysed by 3-hydroxyacyl-[acyl-carrier-protein] dehydratase: fabZ.
9) Enoylpimeloyl-[acp] methyl ester => Pimeloyl-[acyl-carrier protein] methyl ester. Enoylpimeloyl-[acp] methyl ester + NADPH + H+ <=> Pimeloyl-[acyl-carrier protein] methyl ester + NADP+ (R10122, EC 1.3.1.10). Catalysed by enoyl-[acyl-carrier protein] reductase I: fabI.
10) Pimeloyl-[acyl-carrier protein] methyl ester => Pimeloyl-[acyl-carrier protein]. Reaction R09725.

[Heme biosynthesis, plants and bacteria, glutamate => heme (module M00121, partly present)]
1) L-Glutamate => L-Glutamyl-tRNA(Glu). tRNA(Glu) + L-Glutamate + ATP <=> L-Glutamyl-tRNA(Glu) + Diphosphate + AMP (R05578, EC 6.1.1.24). Catalysed by nondiscriminating glutamyl-tRNA synthetase: gltX (ABN702_19705).
2) L-Glutamyl-tRNA(Glu) => (S)-4-Amino-5-oxopentanoate. L-Glutamyl-tRNA(Glu) + NADPH + H+ <=> (S)-4-Amino-5-oxopentanoate + tRNA(Glu) + NADP+ (R04109, EC 1.2.1.70). Catalysed by glutamyl-tRNA reductase: hemA (ABN702_03430).
3) (S)-4-Amino-5-oxopentanoate => 5-Aminolevulinate. Reaction R02272.
4) 5-Aminolevulinate => Porphobilinogen. 2 5-Aminolevulinate <=> Porphobilinogen + 2 H2O (R00036, EC 4.2.1.24). Catalysed by porphobilinogen synthase: hemB (ABN702_03450).
5) Porphobilinogen => Hydroxymethylbilane. 4 Porphobilinogen + H2O <=> Hydroxymethylbilane + 4 Ammonia (R00084, EC 2.5.1.61). Catalysed by hydroxymethylbilane synthase: hemC (ABN702_03440).
6) Hydroxymethylbilane => Uroporphyrinogen III. Reaction R03165.
7) Uroporphyrinogen III => Coproporphyrinogen III. Uroporphyrinogen III <=> Coproporphyrinogen III + 4 CO2 (R03197, EC 4.1.1.37). Catalysed by uroporphyrinogen decarboxylase: hemE (ABN702_13825).
8) Coproporphyrinogen III => Protoporphyrinogen IX. Reaction R03220 or R06895.
9) Protoporphyrinogen IX => Protoporphyrin. Protoporphyrinogen IX + 3 Oxygen <=> Protoporphyrin + 3 Hydrogen peroxide (R03222, EC 1.3.3.4). Catalysed by protoporphyrinogen/coproporphyrinogen III oxidase: hemY (ABN702_13815).
10) Protoporphyrin => Heme. Protoporphyrin + Fe2+ <=> Heme + 2 H+ (R00310, EC 4.98.1.1). Catalysed by protoporphyrin/coproporphyrin ferrochelatase: hemH (ABN702_13820).

[Heme biosynthesis, bacteria, glutamyl-tRNA => coproporphyrin III => heme (module M00926, partly present)]
1) L-Glutamyl-tRNA(Glu) => (S)-4-Amino-5-oxopentanoate. Reaction R04109 (hemA), as in step 2 of module M00121.
2) (S)-4-Amino-5-oxopentanoate => 5-Aminolevulinate. Reaction R02272.
3) 5-Aminolevulinate => Porphobilinogen. Reaction R00036 (hemB), as in step 4 of module M00121.
4) Porphobilinogen => Hydroxymethylbilane. Reaction R00084 (hemC), as in step 5 of module M00121.
5) Hydroxymethylbilane => Uroporphyrinogen III. Reaction R03165.
6) Uroporphyrinogen III => Coproporphyrinogen III. Reaction R03197 (hemE), as in step 7 of module M00121.
7) Coproporphyrinogen III => Coproporphyrin III. Coproporphyrinogen III + 3 Oxygen <=> Coproporphyrin III + 3 Hydrogen peroxide (R04178, EC 1.3.3.15). Catalysed by protoporphyrinogen/coproporphyrinogen III oxidase: hemY.
8) Coproporphyrin III => Fe-coproporphyrin III. Fe-coproporphyrin III + 2 H+ <=> Coproporphyrin III + Fe2+ (R11329, EC 4.99.1.9). Catalysed by protoporphyrin/coproporphyrin ferrochelatase: hemH.
9) Fe-coproporphyrin III => Heme. Fe-coproporphyrin III + 2 Hydrogen peroxide <=> Heme + 2 CO2 + 4 H2O (R11522, EC 1.3.98.5). Catalysed by hydrogen peroxide-dependent heme synthase: hemQ (ABN702_21245).

[Thiamine biosynthesis, prokaryotes, AIR (+ DXP/glycine) => TMP/TPP (module M00895, partly present)]
1) Sulfur-carrier protein => Adenylyl-[sulfur-carrier protein]. Reaction R07459.
2) Adenylyl-[sulfur-carrier protein] => Thiocarboxy-[sulfur-carrier protein]. [Enzyme]-S-sulfanylcysteine + Adenylyl-[sulfur-carrier protein] + Reduced acceptor <=> AMP + Thiocarboxy-[sulfur-carrier protein] + [Enzyme]-cysteine + Acceptor (R07461, EC 2.8.1.4). Catalysed by tRNA uracil 4-sulfurtransferase: thiI (ABN702_02850).
3) New starting compound: Glycine => Iminoglycine. Glycine + Oxygen <=> Iminoglycine + Hydrogen peroxide (R07463, EC 1.4.3.19). Catalysed by glycine oxidase: thiO (ABN702_14135).
4) 1-Deoxy-D-xylulose 5-phosphate + Iminoglycine + Thiocarboxy-[sulfur-carrier protein] => 2-[(2R,5Z)-2-Carboxy-4-methylthiazol-5(2H)-ylidene]ethyl phosphate. Reaction R10247.
5) 2-[(2R,5Z)-2-Carboxy-4-methylthiazol-5(2H)-ylidene]ethyl phosphate <=> 2-(2-Carboxy-4-methylthiazol-5-yl)ethyl phosphate (R09977, EC 5.3.99.10). Catalysed by thiazole tautomerase (transcriptional regulator TenI): tenI (ABN702_14140).
6) New starting compound: Aminoimidazole ribotide => 4-Amino-2-methyl-5-(phosphooxymethyl)pyrimidine. Reaction R03472.
7) 4-Amino-2-methyl-5-(phosphooxymethyl)pyrimidine => 4-Amino-5-hydroxymethyl-2-methylpyrimidine diphosphate. ATP + 4-Amino-2-methyl-5-(phosphooxymethyl)pyrimidine <=> ADP + 4-Amino-5-hydroxymethyl-2-methylpyrimidine diphosphate (R04509, EC 2.7.4.7). Catalysed by hydroxymethylpyrimidine/phosphomethylpyrimidine kinase: thiD (ABN702_14115).
8) 4-Amino-5-hydroxymethyl-2-methylpyrimidine diphosphate + 2-(2-Carboxy-4-methylthiazol-5-yl)ethyl phosphate => Thiamin monophosphate. 4-Amino-5-hydroxymethyl-2-methylpyrimidine diphosphate + 2-(2-Carboxy-4-methylthiazol-5-yl)ethyl phosphate <=> Thiamin monophosphate + Diphosphate + CO2 (R10712, EC 2.5.1.3). Catalysed by thiamine-phosphate pyrophosphorylase: thiE (ABN702_14110).
9) Thiamin monophosphate => Thiamin diphosphate. ATP + Thiamin monophosphate <=> ADP + Thiamin diphosphate (R00617, EC 2.7.4.16). Catalysed by thiamine-monophosphate kinase: thiL (ABN702_18655).

[NAD biosynthesis, aspartate => quinolinate => NAD (module M00115, partly present)]
1) L-Aspartate => Iminoaspartate. L-Aspartate + Oxygen <=> Iminoaspartate + Hydrogen peroxide (R00481, EC 1.4.3.16). Catalysed by L-aspartate oxidase: nadB (ABN702_03670).
2) Iminoaspartate => Quinolinate. Quinolinate + 2 H2O + Orthophosphate <=> Iminoaspartate + Glycerone phosphate (R04292, EC 2.5.1.72). Catalysed by quinolinate synthase: nadA (ABN702_03680).
3) Quinolinate => Nicotinate D-ribonucleotide. Nicotinate D-ribonucleotide + Diphosphate + CO2 <=> Quinolinate + 5-Phospho-alpha-D-ribose 1-diphosphate (R03348, EC 2.4.2.19). Catalysed by nicotinate-nucleotide pyrophosphorylase (carboxylating): nadC (ABN702_03675).
4) Nicotinate D-ribonucleotide => Deamino-NAD+. Reaction R03005.
5) Deamino-NAD+ => NAD+. ATP + Deamino-NAD+ + Ammonia <=> AMP + Diphosphate + NAD+ (R00189, EC 6.3.1.5). Catalysed by NAD+ synthase: nadE (ABN702_03695).

[Pyrimidine ribonucleotide biosynthesis, UMP => UDP/UTP,CDP/CTP (module M00052, partly present)]
1) UMP <=> UDP. ATP + UMP <=> ADP + UDP (R00158, EC 2.7.4.22). Catalysed by uridylate kinase: pyrH (ABN702_09480), pyrH (ABN702_10025).
2) UDP <=> UTP. ATP + UDP <=> ADP + UTP (R00156, EC 2.7.4.6). Catalysed by nucleoside-diphosphate kinase: ndk.
3) UTP => CTP. Reaction R00571 or R00573.
4) CTP <=> CDP. ATP + CDP <=> ADP + CTP (R00570, EC 2.7.4.6). Catalysed by nucleoside-diphosphate kinase: ndk.

[C1-unit interconversion, prokaryotes (module M00140, partly present)]
1) Tetrahydrofolate => 5,10-Methylenetetrahydrofolate. 5,10-Methylenetetrahydrofolate + Glycine + H2O <=> Tetrahydrofolate + L-Serine (R00945, EC 2.1.2.1). Catalysed by glycine hydroxymethyltransferase: glyA (ABN702_21520).
2) 5,10-Methylenetetrahydrofolate <=> 5,10-Methenyltetrahydrofolate. 5,10-Methylenetetrahydrofolate + NADP+ <=> 5,10-Methenyltetrahydrofolate + NADPH (R01220, EC 1.5.1.5). Catalysed by methylenetetrahydrofolate dehydrogenase (NADP+) / methenyltetrahydrofolate cyclohydrolase: folD (ABN702_05120).
3) 5,10-Methenyltetrahydrofolate <=> 10-Formyltetrahydrofolate. 5,10-Methenyltetrahydrofolate + H2O <=> 10-Formyltetrahydrofolate + H+ (R01655, EC 3.5.4.9). Catalysed by methylenetetrahydrofolate dehydrogenase (NADP+) / methenyltetrahydrofolate cyclohydrolase: folD.
4) 10-Formyltetrahydrofolate => Tetrahydrofolate. Reaction R00943.

[Lipoic acid biosynthesis, plants and bacteria, octanoyl-ACP => dihydrolipoyl-E2/H (module M00881, partly present)]
1) Octanoyl-[acp] => [Lipoyl-carrier protein E2]-N6-octanoyl-L-lysine. Reaction R12427.
2) [Lipoyl-carrier protein E2]-N6-octanoyl-L-lysine => Enzyme N6-(dihydrolipoyl)lysine. [Lipoyl-carrier protein E2]-N6-octanoyl-L-lysine + [Fe-S] cluster scaffold protein carrying a [4Fe-4S]2+ cluster + 2 S-Adenosyl-L-methionine + 2 Reduced [2Fe-2S] ferredoxin + 8 H+ <=> Enzyme N6-(dihydrolipoyl)lysine + [Fe-S] cluster scaffold protein + 2 Hydrogen sulfide + 4 Fe2+ + 2 L-Methionine + 2 5'-Deoxyadenosine + 2 Oxidized [2Fe-2S] ferredoxin (R12423, EC 2.8.1.8). Catalysed by lipoyl synthase: lipA (ABN702_01355).
3) From the substrate of step 1: Octanoyl-[acp] => [Glycine cleavage system H]-N6-octanoyl-L-lysine. Reaction R12428.
4) [Glycine cleavage system H]-N6-octanoyl-L-lysine => Dihydrolipoylprotein. [Glycine cleavage system H]-N6-octanoyl-L-lysine + [Fe-S] cluster scaffold protein carrying a [4Fe-4S]2+ cluster + 2 S-Adenosyl-L-methionine + 2 Reduced [2Fe-2S] ferredoxin + 8 H+ <=> Dihydrolipoylprotein + [Fe-S] cluster scaffold protein + 2 Hydrogen sulfide + 4 Fe2+ + 2 L-Methionine + 2 5'-Deoxyadenosine + 2 Oxidized [2Fe-2S] ferredoxin (R12424, EC 2.8.1.8). Catalysed by lipoyl synthase: lipA.

[Further reactions]
* Uroporphyrinogen III => Precorrin 2. 2 S-Adenosyl-L-methionine + Uroporphyrinogen III <=> 2 S-Adenosyl-L-homocysteine + Precorrin 2 (R03194, EC 2.1.1.107). Catalysed by uroporphyrin-III C-methyltransferase: cobA (ABN702_18240).
* 2,5-Diamino-6-(5-phospho-D-ribosylamino)pyrimidin-4(3H)-one => 5-Amino-6-(5'-phosphoribosylamino)uracil. 2,5-Diamino-6-(5-phospho-D-ribosylamino)pyrimidin-4(3H)-one + H2O <=> 5-Amino-6-(5'-phosphoribosylamino)uracil + Ammonia (R03459, EC 3.5.4.26). Catalysed by diaminohydroxyphosphoribosylaminopyrimidine deaminase / 5-amino-6-(5-phosphoribosylamino)uracil reductase: ribD (ABN702_06670).
* 5-Amino-6-(5'-phosphoribosylamino)uracil => 5-Amino-6-(5'-phospho-D-ribitylamino)uracil. 5-Amino-6-(5'-phospho-D-ribitylamino)uracil + NADP+ <=> 5-Amino-6-(5'-phosphoribosylamino)uracil + NADPH + H+ (R03458, EC 1.1.1.193). Catalysed by diaminohydroxyphosphoribosylaminopyrimidine deaminase / 5-amino-6-(5-phosphoribosylamino)uracil reductase: ribD.
* 6,7-Dimethyl-8-(D-ribityl)lumazine => Riboflavin. 2 6,7-Dimethyl-8-(D-ribityl)lumazine <=> Riboflavin + 5-Amino-6-(1-D-ribitylamino)uracil (R00066, EC 2.5.1.9). Catalysed by riboflavin synthase: ribE (ABN702_06675).
* L-Tryptophan => L-Formylkynurenine. L-Tryptophan + Oxygen <=> L-Formylkynurenine (R00678, EC 1.13.11.11). Catalysed by tryptophan 2,3-dioxygenase: ABN702_21030.
* 3-Hydroxy-L-kynurenine => 3-Hydroxyanthranilate. 3-Hydroxy-L-kynurenine + H2O <=> 3-Hydroxyanthranilate + L-Alanine (R02668, EC 3.7.1.3). Catalysed by kynureninase: kynU (ABN702_12475).
* D-Fructose 6-phosphate => D-Mannose 6-phosphate. D-Mannose 6-phosphate <=> D-Fructose 6-phosphate (R00772, EC 5.3.1.8). Catalysed by mannose-6-phosphate isomerase: manA (ABN702_21980), manA (ABN702_22335).
* 7,8-Dihydroneopterin => 6-(Hydroxymethyl)-7,8-dihydropterin. 7,8-Dihydroneopterin <=> Glycolaldehyde + 6-(Hydroxymethyl)-7,8-dihydropterin (R03504, EC 4.1.2.25). Catalysed by 7,8-dihydroneopterin aldolase/epimerase/oxygenase: folB (ABN702_19850).
* 6-(Hydroxymethyl)-7,8-dihydropterin => Dihydropteroate. 6-(Hydroxymethyl)-7,8-dihydropterin + 4-Aminobenzoate <=> Dihydropteroate + H2O (R03066, EC 2.5.1.15). Catalysed by dihydropteroate synthase: folP (ABN702_19855).
* 6-Hydroxymethyl-7,8-dihydropterin diphosphate => Dihydropteroate. 6-Hydroxymethyl-7,8-dihydropterin diphosphate + 4-Aminobenzoate <=> Diphosphate + Dihydropteroate (R03067, EC 2.5.1.15). Catalysed by dihydropteroate synthase: folP.
* 2-Oxo-3-hydroxy-4-phosphobutanoate <=> O-Phospho-4-hydroxy-L-threonine. O-Phospho-4-hydroxy-L-threonine + 2-Oxoglutarate <=> 2-Oxo-3-hydroxy-4-phosphobutanoate + L-Glutamate (R05085, EC 2.6.1.52). Catalysed by phosphoserine aminotransferase: serC (ABN702_13900).
* Pantetheine 4'-phosphate => Dephospho-CoA. ATP + Pantetheine 4'-phosphate <=> Diphosphate + Dephospho-CoA (R03035, EC 2.7.7.3). Catalysed by pantetheine-phosphate adenylyltransferase: coaD (ABN702_10750).
* Thiamine => Thiamin diphosphate. ATP + Thiamine <=> AMP + Thiamin diphosphate (R00619, EC 2.7.6.2). Catalysed by thiamine pyrophosphokinase: ABN702_10380.
* L-Glutamine => Carbamoyl phosphate. 2 ATP + L-Glutamine + HCO3- + H2O <=> 2 ADP + Orthophosphate + L-Glutamate + Carbamoyl phosphate (R00575, EC 6.3.5.5). Catalysed by carbamoyl-phosphate synthase large subunit: carB (ABN702_08530); carbamoyl-phosphate synthase small subunit: ABN702_10500.
* Orotate + 5-Phospho-alpha-D-ribose 1-diphosphate => Orotidine 5'-phosphate. Orotidine 5'-phosphate + Diphosphate <=> Orotate + 5-Phospho-alpha-D-ribose 1-diphosphate (R01870, EC 2.4.2.10). Catalysed by orotate phosphoribosyltransferase: pyrE (ABN702_10475).
* Orotidine 5'-phosphate => UMP. Orotidine 5'-phosphate <=> UMP + CO2 (R00965, EC 4.1.1.23). Catalysed by orotidine-5'-phosphate decarboxylase: pyrF (ABN702_10480).
* Dethiobiotin => Biotin. Dethiobiotin + Sulfur donor + 2 S-Adenosyl-L-methionine + 2 e- + 2 H+ <=> Biotin + 2 L-Methionine + 2 5'-Deoxyadenosine (R01078, EC 2.8.1.6). Catalysed by biotin synthase: bioB (ABN702_18900).
* Dephospho-CoA => CoA. ATP + Dephospho-CoA <=> ADP + CoA (R00130, EC 2.7.1.24). Catalysed by dephospho-CoA kinase: coaE (ABN702_03120).
* 3-Aminopropanal => beta-Alanine. 3-Aminopropanal + NAD+ + H2O <=> beta-Alanine + NADH + H+ (R00904, EC 1.2.1.3). Catalysed by aldehyde dehydrogenase (NAD+): ABN702_08015.
* D-Ribose 5-phosphate + D-Glyceraldehyde 3-phosphate + L-Glutamine => Pyridoxal phosphate. D-Ribose 5-phosphate + D-Glyceraldehyde 3-phosphate + L-Glutamine <=> Pyridoxal phosphate + L-Glutamate + 3 H2O + Orthophosphate (R10089, EC 4.3.3.6). Catalysed by pyridoxal 5'-phosphate synthase pdxS subunit: pdxS (ABN702_20225); pyridoxal 5'-phosphate synthase pdxT subunit: pdxT (ABN702_20220).
* 4-Amino-4-deoxychorismate => 4-Aminobenzoate. 4-Amino-4-deoxychorismate <=> 4-Aminobenzoate + Pyruvate (R05553, EC 4.1.3.38). Catalysed by 4-amino-4-deoxychorismate lyase: pabC (ABN702_19860).
* Phylloquinone => Phylloquinol. Phylloquinone + NADH + H+ <=> Phylloquinol + NAD+ (R03816, EC 1.6.5.2). Catalysed by NAD(P)H dehydrogenase (quinone): wrbA (ABN702_09280), wrbA (ABN702_14645).
* Heme => Heme O. Heme + H2O + trans,trans-Farnesyl diphosphate <=> Heme O + Diphosphate (R07411, EC 2.5.1.141). Catalysed by heme o synthase: cyoE (ABN702_10865).
* Heme O => Heme A. Heme O + H2O + 2 Acceptor <=> Heme A + 2 Reduced acceptor (R07412, EC 1.17.99.9). Catalysed by heme a synthase: ABN702_10870.
* GTP => 7,8-Dihydroneopterin 3'-triphosphate. GTP + H2O <=> 7,8-Dihydroneopterin 3'-triphosphate + Formate (R00424, EC 3.5.4.16). Catalysed by GTP cyclohydrolase IA: folE (ABN702_06965).
* 7,8-Dihydroneopterin 3'-triphosphate => 6-Pyruvoyltetrahydropterin. 7,8-Dihydroneopterin 3'-triphosphate <=> 6-Pyruvoyltetrahydropterin + Triphosphate (R04286, EC 4.2.3.12). Catalysed by 6-pyruvoyltetrahydropterin/6-carboxytetrahydropterin synthase: queD (ABN702_12175).
* 4-Methyl-5-(2-phosphooxyethyl)thiazole + 4-Amino-5-hydroxymethyl-2-methylpyrimidine diphosphate => Thiamin monophosphate. 4-Amino-5-hydroxymethyl-2-methylpyrimidine diphosphate + 4-Methyl-5-(2-phosphooxyethyl)thiazole <=> Diphosphate + Thiamin monophosphate (R03223, EC 2.5.1.3). Catalysed by thiamine-phosphate pyrophosphorylase: thiE.
* Menaquinone => Menaquinol. Menaquinone + H+ + NADH <=> Menaquinol + NAD+ (R02964, EC 1.6.5.2). Catalysed by NAD(P)H dehydrogenase (quinone): wrbA.
* 4-Amino-5-hydroxymethyl-2-methylpyrimidine => 4-Amino-2-methyl-5-(phosphooxymethyl)pyrimidine. ATP + 4-Amino-5-hydroxymethyl-2-methylpyrimidine <=> ADP + 4-Amino-2-methyl-5-(phosphooxymethyl)pyrimidine (R03471, EC 2.7.1.49). Catalysed by hydroxymethylpyrimidine/phosphomethylpyrimidine kinase: thiD.
* L-Methionine => S-Adenosyl-L-methionine. Orthophosphate + Diphosphate + S-Adenosyl-L-methionine <=> ATP + L-Methionine + H2O (R00177, EC 2.5.1.6). Catalysed by S-adenosylmethionine synthetase: metK (ABN702_02365).
* 3-(4-Hydroxyphenyl)pyruvate => Homogentisate. 3-(4-Hydroxyphenyl)pyruvate + Oxygen <=> Homogentisate + CO2 (R02521, EC 1.13.11.27). Catalysed by 4-hydroxyphenylpyruvate dioxygenase: hppD (ABN702_08250).
* Octanoic acid => [Lipoyl-carrier protein E2]-N6-octanoyl-L-lysine. ATP + Octanoic acid + Lipoyl-carrier protein E2 <=> [Lipoyl-carrier protein E2]-N6-octanoyl-L-lysine + AMP + Diphosphate (R12429, EC 6.3.1.20). Catalysed by lipoate---protein ligase: ABN702_13765.

[Other genes on the map]
* folK (ABN702_19845): 2-amino-4-hydroxy-6-hydroxymethyldihydropteridine diphosphokinase [K00950; EC 2.7.6.3]

[Modules complete in this genome]
* Adenine ribonucleotide biosynthesis, IMP => ADP,ATP (M00049)
* Menaquinone biosynthesis, chorismate (+ polyprenyl-PP) => menaquinol (M00116)
* Pantothenate biosynthesis, valine/L-aspartate => pantothenate (M00119)
* Coenzyme A biosynthesis, pantothenate => CoA (M00120)
* Cobalamin biosynthesis, cobyrinate a,c-diamide => cobalamin (M00122)
* Lipoic acid biosynthesis, animals and bacteria, octanoyl-ACP => dihydrolipoyl-H => dihydrolipoyl-E2 (M00883)
* Pyridoxal phosphate biosynthesis, R5P + glyceraldehyde-3P + glutamine => pyridoxal-P (M00916)
